One subsystem of Pp12_14_07_ (auz107/DS_Lab), a genome-scale metabolic model of Pseudomonas putida KT2440: 4 reactions and 6 genes.

1. Glycolate oxidase, EC 1.1.3.15
   Glycolate + O2 → Glyoxylate + Hydrogen peroxide  (cytoplasm)
   Genes: PP_3745 and PP_3746 and PP_3747

2. glyoxalate carboligase, EC 4.1.1.47
   2 Glyoxylate + H+ → 2-Hydroxy-3-oxopropanoate + CO2  (cytoplasm)
   Genes: PP_4297

3. hydroxypyruvate isomerase, EC 5.3.1.22
   Hydroxypyruvate ⇌ 2-Hydroxy-3-oxopropanoate  (cytoplasm)
   Genes: PP_4298

4. tartronate semialdehyde reductase, EC 1.1.1, 1.1.1.60
   2-Hydroxy-3-oxopropanoate + H+ + NADH ⇌ (R)-Glycerate + NAD+  (cytoplasm)
   Genes: PP_4299

Genes: PP_4297, PP_3745, PP_3746, PP_3747, PP_4298, PP_4299

Subsystem: Glycolate metabolism